One subsystem of AGORA2 Pseudomonas aeruginosa M18, a genome-scale metabolic model of Pseudomonas aeruginosa M18, version 2.01: 14 reactions and 27 genes.
Reactions are grouped by the subsystem they have in other AGORA2 strains.

reaction | equation | compartment | EC | gene rule | PMID
acyl-CoA dehydrogenase (hexanoyl-CoA) | H+ + trans-Hex-2-enoyl-CoA + NADH <-> Hexanoyl-CoA (n-C6:0CoA) + NAD+ | cytoplasm | 1.3.8.1 | PAM18_RS11025 or PAM18_RS15535 or PAM18_RS18000 or PAM18_RS12215 or PAM18_RS13940 | -
(R)-3-Hydroxybutanoate:NAD+ oxidoreductase | (R)-3-hydroxybutyrate + NAD+ <-> Acetoacetate + H+ + NADH | cytoplasm | 1.1.1.30 | PAM18_RS15595 or WP_004349518.1 | -
R R butanediol dehydrogenase | R R 2 3 Butanediol + NAD+ <-> (R)-Acetoin + H+ + NADH | cytoplasm | 1.1.1.4 | PAM18_RS04005 | -
acetoin dehydrogenase complex | (R)-Acetoin + CoA + NAD+ <-> Acetaldehyde + Acetyl-CoA + H+ + NADH | cytoplasm | 2.3.1.190 | PAM18_RS04020 and unknown gene and PAM18_RS04010 and PAM18_RS04015 | -
Acetyl-CoA:butyrate-CoA transferase | Acetyl-CoA + Butyrate -> Acetate + Butanoyl-CoA | cytoplasm | 2.8.3.8 | - | -
acyl-CoA dehydrogenase (butanoyl-CoA) | crotonoyl-CoA(4-) + H+ + NADH <-> Butanoyl-CoA + NAD+ | cytoplasm | 1.3.8.1 | PAM18_RS12215 or PAM18_RS18000 or PAM18_RS13940 or PAM18_RS11025 or PAM18_RS15535 or PAM18_RS17510 or PAM18_RS12275 or PAM18_RS23125 or PAM18_RS26050 or PAM18_RS12815 | -
acyl-CoA dehydrogenase (butanoyl-CoA) | Butanoyl-CoA + FAD -> crotonoyl-CoA(4-) + FADH2 | cytoplasm | - | - | -
glutaryl-CoA dehydrogenase | FAD + glutaryl-CoA(5-) + H+ -> crotonoyl-CoA(4-) + CO2 + FADH2 | cytoplasm | 1.3.8.6 | WP_003084682.1 or PAM18_RS02255 | -
Hydroxymethylglutaryl-CoA lyase | Hydroxymethylglutaryl-CoA -> Acetoacetate + Acetyl-CoA | cytoplasm | 4.1.3.4 | WP_003100393.1 or PAM18_RS15555 | -
acetoacetyl-CoA reductase reversible | Acetoacetyl-CoA + H+ + NADPH -> (S)-3-hydroxybutanoyl-CoA(4-) + NADP+ | cytoplasm | - | PAM18_RS28150 or PAM18_RS17525 or PAM18_RS28150 or PAM18_RS17525 | -
(S)-3-Hydroxybutanoyl-coa[c] 3-epimerase | (S)-3-hydroxybutanoyl-CoA(4-) <-> (R)-3-hydroxybutanoyl-CoA(4-) | cytoplasm | 5.1.2.3 | PAM18_RS16970 or PAM18_RS10000 or PAM18_RS27130 or PAM18_RS16970 or PAM18_RS10000 or PAM18_RS27130 | -
(S,S)-Butane-2,3-diol:NAD+ oxidoreductase | (S,S)-2,3-Butanediol + NAD+ <-> (S)-Acetoin + H+ + NADH | cytoplasm | 1.1.1.76 | PAM18_RS04005 | -
succinate-semialdehyde dehydrogenase (NAD), reversible | H2O + NAD+ + Succinic semialdehyde <-> 2 H+ + NADH + Succinate | cytoplasm | 1.2.1.16, 1.2.1.24 | PAM18_RS26900 or WP_003116510.1 | -
succinate-semialdehyde dehydrogenase (NADP), reversible | H2O + NADP+ + Succinic semialdehyde <-> 2 H+ + NADPH + Succinate | cytoplasm | 1.2.1.16 | PAM18_RS26900 | -

Genes: PAM18_RS16970, PAM18_RS10000, PAM18_RS27130, PAM18_RS12215, PAM18_RS18000, PAM18_RS13940, PAM18_RS11025, PAM18_RS15535, PAM18_RS17510, PAM18_RS12275, PAM18_RS23125, PAM18_RS26050, PAM18_RS12815, PAM18_RS04020, PAM18_RS04010, PAM18_RS04015, PAM18_RS15595, WP_004349518.1, PAM18_RS04005, WP_003084682.1, PAM18_RS02255, WP_003100393.1, PAM18_RS15555, PAM18_RS28150, PAM18_RS17525, PAM18_RS26900, WP_003116510.1

Subsystem: Butanoate metabolism